FATTY ACID METABOLISM in an organism or community that the file does not name (part 1 of 7)
Subsystem of reduced_model_S9 (LewisLabUCSD/iCHO3K), a genome-scale metabolic model of an organism or community that the file does not name. It holds 1296 reactions and 129 genes.

1. 3-hydroxyacyl-CoA dehydratase (n-C10:0)
   (s)-3-hydroxydecanoyl-coa <-> h2o + trans-dec-2-enoyl-coa  (mitochondrion)
   Genes: Ehhadh or Echs1

2. Trans-Dec-2-Enoyl Coenzyme A Reductase
   NADP+ + decanoyl-coa (n-c10:0coa) <-> H+ + NADPH + trans-dec-2-enoyl-coa  (mitochondrion)
   Genes: Pecr or Mecr

3. 3-hydroxyacyl-CoA dehydratase (n-3,C10:2)
   h2o + 2-trans-7-cis-decadienoyl-coa <-> (S)-3-hydroxy-(7Z)-decanoyl-CoA  (mitochondrion)
   Genes: Hadha

4. 3-hydroxyacyl-CoA dehydrogenase (n-3,C10:2)
   NAD+ + (S)-3-hydroxy-(7Z)-decanoyl-CoA -> H+ + NADH + (S)-3-oxo-(7Z)-decanoyl-CoA  (mitochondrion)
   Genes: Hadha

5. acetyl-CoA C-acyltransferase (n-3,C10:2)
   CoA + (S)-3-oxo-(7Z)-decanoyl-CoA -> acetyl-coa + 5-octenoyl coenzyme a  (mitochondrion)
   Genes: Acaa2 or Hadhb

6. acetyl-CoA C-acyltransferase (n-7,C14:1)
   CoA + 3-oxomyrist-7-enoyl coenzyme a <-> acetyl-coa + (5z)-dodecenoyl-coa  (mitochondrion)
   Genes: Acaa2 or Hadhb

7. acetyl-CoA C-acyltransferase (n-9,C18:1)
   CoA + 3-ketopalmitoleoyl-CoA <-> acetyl-coa + cis-7-tetradecenoyl-CoA  (mitochondrion)
   Genes: Acaa2 or Hadhb

8. Acetyl Coenzyme A C-Acyltransferase
   acetyl-coa + 4z,7z,10z-hexadecatrienoyl coenzyme a <-> CoA + 3-oxo-(6Z,9Z,12Z,15Z)-ocatadecatetraenoyl-CoA  (mitochondrion)
   Genes: Acaa2

9. acetyl-CoA C-acyltransferase (n-6,C18:3)
   CoA + 3-oxo-(6Z,9Z,12Z,15Z)-ocatadecatetraenoyl-CoA -> acetyl-coa + 4z,7z,10z-hexadecatrienoyl coenzyme a  (mitochondrion)
   Genes: Acaa2 or Hadhb or Acaa2

10. acyl-CoA dehydrogenase (n-6,C16:3)
   FAD + 4z,7z,10z-hexadecatrienoyl coenzyme a -> FADH2 + (2Z,4Z,7Z,10Z)-hexadecatetraenoyl-CoA  (mitochondrion)
   Genes: Acadl or Acadvl or Acad9

11. 2,4 Dienoyl-CoA reductase (n-6,C16:3)
   H+ + NADPH + (2Z,4Z,7Z,10Z)-hexadecatetraenoyl-CoA <-> NADP+ + 3z,7z,10z-hexadecatrienoyl coenzyme a  (mitochondrion)
   Genes: Decr1

12. Dodecenoyl-CoA isomerase (n-6,C16:3)
   trans,cis,cis-2,7,10-hexadecatrienoyl-coa <-> 3z,7z,10z-hexadecatrienoyl coenzyme a  (mitochondrion)
   Genes: Eci2 or Eci1

13. 2, 4-Dienoyl Coenzyme A Reductase (NADPH)
   H+ + NADPH + (2E,4Z,7Z,10Z)-hexadecatetraenoyl-CoA <-> NADP+ + 3z,7z,10z-hexadecatrienoyl coenzyme a  (mitochondrion)
   Genes: Decr1 or Decr2

14. Fatty Acid Beta Oxidation (C16:4->C16:3), Mitochondrial
   H+ + NADPH + (2Z,4Z,7Z,10Z)-hexadecatetraenoyl-CoA -> NADP+ + 3,7,10-hexadecatrienoyl coenzyme a  (mitochondrion)
   Genes: Decr1

15. Isomerization (C16:3), Mitochondrial
   3,7,10-hexadecatrienoyl coenzyme a -> 2,7,10-hexadecatrienoyl coenzyme a  (mitochondrion)
   Genes: Eci1

16. Fatty Acid Beta Oxidation (C16:3->C14:2), Mitochondrial
   h2o + CoA + NAD+ + 2,7,10-hexadecatrienoyl coenzyme a -> acetyl-coa + H+ + NADH + cis,cis-myristo-5,8-dienoyl coenzyme a  (mitochondrion)
   Genes: Hadha and Hadhb

17. Acetyl Coenzyme A C-Acyltransferase
   CoA + 3-oxo-cis-8-tetradecenoyl coenzyme a <-> acetyl-coa + cis-6-dodecenoyl coenzyme a  (mitochondrion)
   Genes: Acaa2 or Hadhb or Scp2

18. Acyl Coenzyme A Oxidase
   o2 + cis-6-dodecenoyl coenzyme a -> hydrogen peroxide + (2-trans,6-cis)-dodeca-2,6-dienoyl-CoA  (mitochondrion)
   Genes: Acox1

19. Dodecenoyl-CoA isomerase (n-6,C14:2)
   (2-trans,6-cis)-dodeca-2,6-dienoyl-CoA <-> cis,cis-3,6-dodecadienoyl coenzyme a  (mitochondrion)
   Genes: Eci2 or Eci1

20. Isomerization (C12:2), Mitochondrial
   cis,cis-3,6-dodecadienoyl coenzyme a -> 2,6-dodecadienoyl coenzyme a  (mitochondrion)
   Genes: Eci1

21. Fatty Acid Beta Oxidation (C12:2->C10:1), Mitochondrial
   h2o + CoA + NAD+ + 2,6-dodecadienoyl coenzyme a -> acetyl-coa + H+ + NADH + 4-cis-decenoyl-coa (c10:1 fatty acyl-coa, derived from c18:2)  (mitochondrion)
   Genes: (Echs1 or Hadh) and Hadha and (Acaa2 or Hadhb)

22. Acetyl Coenzyme A C-Acyltransferase
   CoA + 3-oxo-4(r),8-dimethyl-nonanoyl-coa <-> acetyl-coa + 2(r),6-dimethyl-heptanoyl coenzyme a  (mitochondrion)
   Genes: Acaa2 or Hadhb or Scp2

23. Alpha-Methylacyl Coenzyme A Racemase
   2(s),6-dimethyl-heptanoyl coenzyme a <-> 2(r),6-dimethyl-heptanoyl coenzyme a  (mitochondrion)
   Genes: LOC100758278

24. Acetyl Coenzyme A C-Acyltransferase
   CoA + 3-oxo-4-methyl-pentanoyl coenzyme a <-> acetyl-coa + isobutyryl-coa  (mitochondrion)
   Genes: Acaa2 or Hadhb or Scp2

25. Beta oxidation of fatty acid
   h2o + CoA + NAD+ + NADPH + FAD + 4-cis-decenoyl-coa (c10:1 fatty acyl-coa, derived from c18:2) -> acetyl-coa + NADH + NADP+ + FADH2 + octanoyl-coa (n-c8:0coa)  (mitochondrion)
   Genes: Acadm or Acadl or (Acadvl and Hadha and Hadhb and Decr1 and Eci1) or LOC100773350 or Eci2

26. Trans-2-enoyl-CoA reductase (NADPH) (C8:0), EC 1.3.1.38, 1.3.1.8
   H+ + NADPH + (2e)-octenoyl coenzyme a <-> NADP+ + octanoyl-coa (n-c8:0coa)  (mitochondrion)
   Genes: Mecr

27. mitochondrial acyl-CoA thioesterase (C8:0)
   h2o + octanoyl-coa (n-c8:0coa) -> CoA + H+ + octanoate (n-c8:0)  (mitochondrion)
   Genes: Acot7 or Them4 or Acot13

28. fatty-acid--CoA ligase (n-C8:0), mitochondrial
   CoA + atp c10h12n5o13p3 + octanoate (n-c8:0) -> amp c10h12n5o7p + diphosphate + octanoyl-coa (n-c8:0coa)  (mitochondrion)
   Genes: LOC100767739 or LOC100767354 or Acsm3 or Acsf2

29. acyl-CoA dehydrogenase (n-C8:0)
   FAD + octanoyl-coa (n-c8:0coa) -> FADH2 + (2e)-octenoyl coenzyme a  (mitochondrion)
   Genes: Acadm or Acadl

30. Trans-Oct-2-Enoyl Coenzyme A Reductase
   NADP+ + octanoyl-coa (n-c8:0coa) <-> H+ + NADPH + (2e)-octenoyl coenzyme a  (mitochondrion)
   Genes: Pecr or Mecr

31. 3-hydroxyacyl-CoA dehydratase (n-C8:0)
   h2o + (2e)-octenoyl coenzyme a <-> (s)-3-hydroxyoctanoyl-coa  (mitochondrion)
   Genes: Hadha

32. 3-hydroxyacyl-CoA dehydrogenase (n-C8:0)
   NAD+ + (s)-3-hydroxyoctanoyl-coa -> H+ + NADH + 3-oxo-octanoyl coenzyme a  (mitochondrion)
   Genes: Hadha or Ehhadh or Hadh or Hsd17b10 or Hadhb

33. acetyl-CoA C-acyltransferase (n-C8:0)
   CoA + 3-oxo-octanoyl coenzyme a -> acetyl-coa + hexanoyl-coa (n-c6:0coa)  (mitochondrion)
   Genes: Acaa2 or Hadhb or Scp2

34. Transport of Hexanoyl Coenzyme A (N-C6:0CoA) from Mitochondria into Cytosol
   hexanoyl-coa (n-c6:0coa) [mitochondrion] -> hexanoyl coenzyme a (n-c6:0coenzyme a) [cytosol]
   Genes: Dbi

35. Production of Hexanoylcarnitine
   hexanoyl coenzyme a (n-c6:0coenzyme a) + l-carnitine <-> CoA + hexanoyl carnitine  (cytosol)
   Genes: Cpt1a or Cpt1b or Cpt1c

36. acyl-CoA dehydrogenase (n-C6:0)
   FAD + hexanoyl-coa (n-c6:0coa) -> FADH2 + trans-hex-2-enoyl-coa  (mitochondrion)
   Genes: Acads or Acadm or Acadsb or Acadl

37. 3-hydroxyacyl-CoA dehydratase (n-C6:0)
   h2o + trans-hex-2-enoyl-coa <-> (S)-3-Hydroxyhexanoyl-CoA  (mitochondrion)
   Genes: Hadha

38. 3-hydroxyacyl-CoA dehydrogenase (n-C6:0)
   NAD+ + (S)-3-Hydroxyhexanoyl-CoA -> H+ + NADH + 3-oxohexanoyl-coa  (mitochondrion)
   Genes: Hadha or Ehhadh or Hadh or Hsd17b10 or Hadhb

39. acetyl-CoA C-acyltransferase (n-C6:0)
   CoA + 3-oxohexanoyl-coa -> acetyl-coa + butanoyl-coa  (mitochondrion)
   Genes: Acaa2 or Hadhb or Scp2

40. Dodecenoyl-CoA isomerase (n-3,C8:1)
   trans-hex-2-enoyl-coa <-> 3-hexenoyl coenzyme a  (mitochondrion)
   Genes: Eci2 or Eci1

41. Beta oxidation of fatty acid
   h2o + CoA + NAD+ + 3-hexenoyl coenzyme a -> acetyl-coa + H+ + NADH + butanoyl-coa  (mitochondrion)
   Genes: (Eci1 or LOC100773350 or Eci2) and Hadha and Hadhb

42. Trans-Hex-2-Enoyl Coenzyme A Reductase
   H+ + NADPH + trans-hex-2-enoyl-coa <-> NADP+ + hexanoyl-coa (n-c6:0coa)  (mitochondrion)
   Genes: Pecr or Mecr

43. acyl-CoA dehydrogenase (n-6,C10:1)
   FAD + 4-cis-decenoyl-coa (c10:1 fatty acyl-coa, derived from c18:2) -> FADH2 + 2-trans-4-cis-decadienoyl-coa  (mitochondrion)
   Genes: Acadl or Acadvl or Acad9

44. 2,4 Dienoyl-CoA reductase (n-6,C10:1)
   H+ + NADPH + 2-trans-4-cis-decadienoyl-coa <-> NADP+ + trans-3-decenoyl-CoA  (mitochondrion)
   Genes: Decr1

45. Beta oxidation fatty acid
   h2o + CoA + NAD+ + trans-3-decenoyl-CoA -> acetyl-coa + H+ + NADH + octanoyl-coa (n-c8:0coa)  (mitochondrion)
   Genes: (Eci1 or LOC100773350 or Eci2) and Hadha and Hadhb

46. 2, 4-Dienoyl Coenzyme A Reductase (NADPH)
   H+ + NADH + 2-trans-4-cis-decadienoyl-coa -> NAD+ + trans-3-decenoyl-CoA  (mitochondrion)
   Genes: Decr1 or Decr2

47. Dodecenoyl Coenzyme A Isomerase
   2 H+ + FAD + cis,cis-3,6-dodecadienoyl coenzyme a -> FADH2 + (2-trans,6-cis)-dodeca-2,6-dienoyl-CoA  (mitochondrion)
   Genes: Ech1 or Eci1 or Eci2

48. 3-hydroxyacyl-CoA dehydratase (n-6,C12:2)
   h2o + (2-trans,6-cis)-dodeca-2,6-dienoyl-CoA <-> (3s)-3-hydroxydodec-cis-6-enoyl-coa  (mitochondrion)
   Genes: Hadha

49. 3-hydroxyacyl-CoA dehydrogenase (n-6,C12:1)
   NAD+ + (3s)-3-hydroxydodec-cis-6-enoyl-coa -> H+ + NADH + 3-oxolaur-6-cis-enoyl-coa  (mitochondrion)
   Genes: Hadha or Hadh

50. acetyl-CoA C-acyltransferase (n-6,C12:1)
   CoA + 3-oxolaur-6-cis-enoyl-coa -> acetyl-coa + trans4decenoyl coenzyme a  (mitochondrion)
   Genes: Acaa2 or Hadhb

51. acyl-CoA dehydrogenase (n-6,C10:1)
   FAD + trans4decenoyl coenzyme a -> FADH2 + cis2trans4decadienoyl coenzyme a  (mitochondrion)
   Genes: Acadm or Acadl or Acadvl or Acad9

52. 3-hydroxyacyl-CoA dehydrogenase (n-6,C10:1)
   H+ + NADH + cis2trans4decadienoyl coenzyme a -> NAD+ + trans-3-decenoyl-CoA  (mitochondrion)
   Genes: Hadha or Hadh

53. acetyl-CoA C-acyltransferase (n-6,C12:1)
   CoA + 3-oxolaur-6-cis-enoyl-coa -> acetyl-coa + 4-cis-decenoyl-coa (c10:1 fatty acyl-coa, derived from c18:2)  (mitochondrion)
   Genes: Acaa2 or Hadhb

54. Fatty Acid Beta Oxidation (C14:2->C12:2), Mitochondrial
   h2o + CoA + NAD+ + FAD + cis,cis-myristo-5,8-dienoyl coenzyme a -> acetyl-coa + H+ + NADH + FADH2 + cis,cis-3,6-dodecadienoyl coenzyme a  (mitochondrion)
   Genes: Acadvl and Hadha and Hadhb

55. acyl-CoA dehydrogenase (n-6,C14:2)
   FAD + cis,cis-myristo-5,8-dienoyl coenzyme a -> FADH2 + trans-2-cis,cis-5,8-tetradecatrienoyl coenzyme a  (mitochondrion)
   Genes: Acadm or Acadl

56. 3-hydroxyacyl-CoA dehydratase (n-6,C14:2)
   h2o + trans-2-cis,cis-5,8-tetradecatrienoyl coenzyme a <-> 3(s)-hydroxy-5z,8z-tetradecadienoyl coenzyme a  (mitochondrion)
   Genes: Hadha

57. 3-hydroxyacyl-CoA dehydrogenase (n-6,C14:2)
   NAD+ + 3(s)-hydroxy-5z,8z-tetradecadienoyl coenzyme a -> H+ + NADH + 3-oxo-cis,cis-5,8-tetradecadienoyl-coa  (mitochondrion)
   Genes: Hadha

58. acetyl-CoA C-acyltransferase (n-6,C14:2)
   CoA + 3-oxo-cis,cis-5,8-tetradecadienoyl-coa -> acetyl-coa + cis,cis-3,6-dodecadienoyl coenzyme a  (mitochondrion)
   Genes: Acaa2 or Hadhb

59. Dodecenoyl Coenzyme A Isomerase
   trans-2-cis,cis-5,8-tetradecatrienoyl coenzyme a <-> (3e,5z,8z)-tetradecatrienoyl coenzyme a  (mitochondrion)
   Genes: Eci1 or Eci2 or Ehhadh

60. RE3000M
   (3e,5z,8z)-tetradecatrienoyl coenzyme a <-> trans-2-cis,cis-4,8-tetradecatrienoyl coenzyme a  (mitochondrion)
   Genes: Ech1

61. 2,4-Dienoyl Coenzyme A Reductase (NADPH)
   H+ + NADPH + trans-2-cis,cis-4,8-tetradecatrienoyl coenzyme a <-> NADP+ + trans-3-cis-8-tetradecadienoyl coenzyme a  (mitochondrion)
   Genes: Decr1

62. Dodecenoyl Coenzyme A Isomerase
   trans-2-cis-8-tetradecadienoyl coenzyme a <-> trans-3-cis-8-tetradecadienoyl coenzyme a  (mitochondrion)
   Genes: Eci1 or Eci2 or Ehhadh

63. Medium-Chain Acyl Coenzyme A Dehydrogenase
   o2 + 4z,7z,10z-hexadecatrienoyl coenzyme a -> hydrogen peroxide + (2E,4Z,7Z,10Z)-hexadecatetraenoyl-CoA  (mitochondrion)
   Genes: Acadvl or Acadl or Acadm or Acad9

64. acetyl-CoA C-acyltransferase (n-3,C18:4)
   CoA + 3-oxo-(6Z,9Z,12Z,15Z)-ocatadecatetraenoyl-CoA -> acetyl-coa + (4Z,7Z,10Z,13Z)-hexadecatetraenoyl-CoA  (mitochondrion)
   Genes: Acaa2 or Hadhb

65. acyl-CoA dehydrogenase (n-3,C16:4)
   FAD + (4Z,7Z,10Z,13Z)-hexadecatetraenoyl-CoA -> FADH2 + (2Z,4Z,7Z,10Z,13Z)-hexadecapentenoyl-CoA  (mitochondrion)
   Genes: Acadl or Acadvl or Acad9

66. 2,4 Dienoyl-CoA reductase (n-3,C16:4)
   H+ + NADPH + (2Z,4Z,7Z,10Z,13Z)-hexadecapentenoyl-CoA <-> NADP+ + (3Z,7Z,10Z,13Z)-hexadecatetraenoyl-CoA  (mitochondrion)
   Genes: Decr1

67. Dodecenoyl-CoA isomerase (n-3,C16:4)
   2,7,10,13-hexadecatetraenoyl coenzyme a <-> (3Z,7Z,10Z,13Z)-hexadecatetraenoyl-CoA  (mitochondrion)
   Genes: Eci2 or Eci1

68. acyl-CoA dehydrogenase (n-7,C14:1)
   FAD + cis-7-tetradecenoyl-CoA <-> FADH2 + trans,cis-myristo-2,7-dienoyl coenzyme a  (mitochondrion)
   Genes: Acadm or Acadl or Acadvl or Acad9

69. 3-hydroxyacyl-CoA dehydratase (n-7,C14:1)
   h2o + trans,cis-myristo-2,7-dienoyl coenzyme a <-> (S)-3-hydroxy-(7Z)-tetradecenoyl-CoA  (mitochondrion)
   Genes: Hadha

70. 3-hydroxyacyl-CoA dehydrogenase (n-7,C14:1)
   NAD+ + (S)-3-hydroxy-(7Z)-tetradecenoyl-CoA <-> H+ + NADH + 3-oxomyrist-7-enoyl coenzyme a  (mitochondrion)
   Genes: Hsd17b10 or Hadha or Hadh

71. Transport of 3-Hydroxytetradecenoyl Coenzyme A from Mitochondria into Cytosol
   (S)-3-hydroxy-(7Z)-tetradecenoyl-CoA [mitochondrion] <-> (S)-3-hydroxy-(7Z)-tetradecenoyl-CoA [cytosol]
   Genes: Dbi

72. Production of 3-Hydroxytetradecenoyl Carnitine
   l-carnitine + (S)-3-hydroxy-(7Z)-tetradecenoyl-CoA <-> CoA + 3-hydroxy tetradecenoyl-7-carnitine  (cytosol)
   Genes: Cpt1a or Cpt1b or Cpt1c

73. Excretion of 3-Hydroxy Tetradecenoyl-7-Carnitine
   3-hydroxy tetradecenoyl-7-carnitine [cytosol] -> 3-hydroxy tetradecenoyl-7-carnitine [extracellular space]
   Genes: LOC100755796

74. Beta oxidation fatty acid
   h2o + CoA + NAD+ + FAD + cis-7-tetradecenoyl-CoA -> acetyl-coa + H+ + NADH + FADH2 + (5e)c12:1 fatty acyl-coa, derived from c18:1  (mitochondrion)
   Genes: Acadl and Hadha and Hadhb

75. Beta oxidation fatty acid
   h2o + CoA + NAD+ + FAD + (5e)c12:1 fatty acyl-coa, derived from c18:1 -> acetyl-coa + H+ + NADH + FADH2 + trans-3-decenoyl-CoA  (mitochondrion)
   Genes: (Acadm or Acadl or Acadvl) and Hadha and Hadhb

76. acyl-CoA dehydrogenase (n-5,C12:1)
   FADH2 + (5z)-dodecenoyl-coa <-> FAD + trans,cis-dodeca-2,5-dienoyl coenzyme a  (mitochondrion)
   Genes: Acadl or Acadvl or Acad9

77. RE2915M
   FADH2 + trans,cis-dodeca-2,5-dienoyl coenzyme a <-> FAD + (5z)-dodecenoyl-coa  (mitochondrion)
   Genes: Acadm or Acadl or Acadsb or Acad11

78. Dodecenoyl Coenzyme A Isomerase
   trans-dodec-2-enoyl-coa <-> (5z)-dodecenoyl-coa  (mitochondrion)
   Genes: Ech1 or Eci1 or Eci2

79. acyl-CoA dehydrogenase (n-3,C8:1)
   FAD + 5-octenoyl coenzyme a -> FADH2 + (2e,5z)-octadienoyl-coa  (mitochondrion)
   Genes: Acads or Acadm or Acadsb or Acadl

80. 3-hydroxyacyl-CoA dehydratase (n-3,C8:1)
   h2o + (2e,5z)-octadienoyl-coa <-> 3(S)-hydroxy-(5Z)-Octenoyl-CoA  (mitochondrion)
   Genes: Hadha

81. 3-hydroxyacyl-CoA dehydrogenase (n-3,C8:1)
   NAD+ + 3(S)-hydroxy-(5Z)-Octenoyl-CoA -> H+ + NADH + 3-oxo-(5Z)-Octenoyl-CoA  (mitochondrion)
   Genes: Hadha

82. acetyl-CoA C-acyltransferase (n-3,C8:1)
   CoA + 3-oxo-(5Z)-Octenoyl-CoA -> acetyl-coa + 3-hexenoyl coenzyme a  (mitochondrion)
   Genes: Acaa2 or Hadhb

83. 3-hydroxyacyl-CoA dehydratase (n-3,C12:3)
   h2o + (2e,6z,9z)-dodecatrienoyl-coa <-> (S)-3-hydroxy-(6Z,9Z)-dodecadienoyl-CoA  (mitochondrion)
   Genes: Hadha

84. 3-hydroxyacyl-CoA dehydrogenase (n-3,C12:3)
   NAD+ + (S)-3-hydroxy-(6Z,9Z)-dodecadienoyl-CoA -> H+ + NADH + (S)-3-hydroxy-(6Z,9Z)-dodecadienoyl-CoA  (mitochondrion)
   Genes: Hadha

85. acetyl-CoA C-acyltransferase (n-3,C12:3)
   CoA + (S)-3-hydroxy-(6Z,9Z)-dodecadienoyl-CoA -> acetyl-coa + (4z,7z)-decadienoyl-coa  (mitochondrion)
   Genes: Acaa2 or Hadhb

86. acyl-CoA dehydrogenase (n-3,C10:2)
   FAD + (4z,7z)-decadienoyl-coa -> FADH2 + 2-trans-4-cis-7-cis-decatrienoyl-coa  (mitochondrion)
   Genes: Acadl or Acadvl or Acad9

87. 2,4 Dienoyl-CoA reductase (n-3,C10:2)
   H+ + NADPH + 2-trans-4-cis-7-cis-decatrienoyl-coa <-> NADP+ + (3z,7z)-decadienoyl-coa  (mitochondrion)
   Genes: Decr1

88. Dodecenoyl-CoA isomerase (n-3,C10:2)
   2-trans-7-cis-decadienoyl-coa <-> (3z,7z)-decadienoyl-coa  (mitochondrion)
   Genes: Eci2 or Eci1

89. 3-hydroxyacyl-CoA dehydratase (n-3,C18:4)
   h2o + (2Z,6Z,9Z,12Z,15Z)-octadecapentenoyl-CoA <-> (S)-3-hydroxy-(6Z,9Z,12Z,15Z)-ocatadecatetraenoyl-CoA  (peroxisome)
   Genes: Hsd17b4 or Ehhadh

90. 3-hydroxyacyl-CoA dehydratase (n-6,C18:3)
   h2o + (2Z,6Z,9Z,12Z)-octadecatetraenoyl-CoA <-> (S)-3-hydroxy-(6Z,9Z,12Z,15Z)-ocatadecatetraenoyl-CoA  (peroxisome)
   Genes: Hsd17b4 or Ehhadh

91. 3-hydroxyacyl-CoA dehydrogenase (n-6,C18:3)
   NAD+ + (S)-3-hydroxy-(6Z,9Z,12Z,15Z)-ocatadecatetraenoyl-CoA -> H+ + NADH + 3-oxo-(6Z,9Z,12Z,15Z)-ocatadecatetraenoyl-CoA  (peroxisome)
   Genes: Hsd17b4 or Ehhadh

92. acetyl-CoA C-acyltransferase (n-3,C18:4)
   CoA + 3-oxo-(6Z,9Z,12Z,15Z)-ocatadecatetraenoyl-CoA -> acetyl-coa + (4Z,7Z,10Z,13Z)-hexadecatetraenoyl-CoA  (peroxisome)
   Genes: LOC100754813 or LOC100753943

93. acyl-CoA oxidase (n-3,C16:4)
   o2 + (4Z,7Z,10Z,13Z)-hexadecatetraenoyl-CoA -> hydrogen peroxide + (2Z,4Z,7Z,10Z,13Z)-hexadecapentenoyl-CoA  (peroxisome)
   Genes: Acox1

94. 2,4 Dienoyl-CoA reductase (n-3,C16:4)
   H+ + NADPH + (2Z,4Z,7Z,10Z,13Z)-hexadecapentenoyl-CoA <-> NADP+ + (3Z,7Z,10Z,13Z)-hexadecatetraenoyl-CoA  (peroxisome)
   Genes: Decr2 or Pecr

95. Dodecenoyl-CoA isomerase (n-3,C16:4)
   (2Z,7Z,10Z,13Z)-hexadecatetraenoyl-CoA <-> (3Z,7Z,10Z,13Z)-hexadecatetraenoyl-CoA  (peroxisome)
   Genes: Eci2 or Ehhadh

96. Isomerization (C16:4), Peroxisomal
   (3Z,7Z,10Z,13Z)-hexadecatetraenoyl-CoA -> (2Z,7Z,10Z,13Z)-hexadecatetraenoyl-CoA  (peroxisome)
   Genes: Ehhadh or Eci2

97. 3-hydroxyacyl-CoA dehydratase (n-3,C16:3)
   h2o + (2Z,7Z,10Z,13Z)-hexadecatetraenoyl-CoA <-> (S)-3-hydroxy-(7Z,10Z,13Z)-hexadecatrienoyl-CoA  (peroxisome)
   Genes: Hsd17b4 or Ehhadh

98. 3-hydroxyacyl-CoA dehydrogenase (n-3,C16:3)
   NAD+ + (S)-3-hydroxy-(7Z,10Z,13Z)-hexadecatrienoyl-CoA -> H+ + NADH + 3-oxo-(7Z,10Z,13Z)-hexadecatrienoyl-CoA  (peroxisome)
   Genes: Hsd17b4 or Ehhadh

99. acetyl-CoA C-acyltransferase (n-3,C16:3)
   CoA + 3-oxo-(7Z,10Z,13Z)-hexadecatrienoyl-CoA -> acetyl-coa + cis,cis,cis-5,8,11-tetradecatrienoyl-coa  (peroxisome)
   Genes: LOC100754813 or LOC100753943

100. acyl-CoA oxidase (n-3,C14:3)
   o2 + cis,cis,cis-5,8,11-tetradecatrienoyl-coa -> hydrogen peroxide + (2Z,5Z,8Z,11Z)-tetradecatetraenoyl-CoA  (peroxisome)
   Genes: Acox1

101. 3-hydroxyacyl-CoA dehydratase (n-3,C14:3)
   h2o + (2Z,5Z,8Z,11Z)-tetradecatetraenoyl-CoA <-> (S)-3-hydroxy-(5Z,8Z,11Z)-tetradecatrienoyl-CoA  (peroxisome)
   Genes: Hsd17b4 or Ehhadh

102. 3-hydroxyacyl-CoA dehydrogenase (n-3,C14:3)
   NAD+ + (S)-3-hydroxy-(5Z,8Z,11Z)-tetradecatrienoyl-CoA -> H+ + NADH + 3-oxo-(5Z,8Z,11Z)-tetradecatrienoyl-CoA  (peroxisome)
   Genes: Hsd17b4 or Ehhadh

103. acetyl-CoA C-acyltransferase (n-3,C14:3)
   CoA + 3-oxo-(5Z,8Z,11Z)-tetradecatrienoyl-CoA -> acetyl-coa + cis,cis,cis-3,6,9-dodecatrienoyl-coa  (peroxisome)
   Genes: LOC100754813 or LOC100753943

104. Dodecenoyl-CoA isomerase (n-3,C12:3)
   (2e,6z,9z)-dodecatrienoyl-coa <-> cis,cis,cis-3,6,9-dodecatrienoyl-coa  (peroxisome)
   Genes: Eci2 or Ehhadh

105. Beta oxidation of fatty acid
   h2o + CoA + NAD+ + cis,cis,cis-3,6,9-dodecatrienoyl-coa -> H+ + acetyl-coa + NADH + (4z,7z)-decadienoyl-coa  (peroxisome)
   Genes: Hsd17b4 or (Ehhadh and Scp2) or LOC100753943 or LOC100754813

106. carnitine O-acetyltransferase, reverse direction, peroxisomal, EC 2.3.1.7
   acetyl-coa + l-carnitine <-> CoA + o acetylcarnitine c9h17no4  (peroxisome)
   Genes: Crat

107. Acetyl Coenzyme A C-Acyltransferase
   CoA + 3-ketopalmitoleoyl-CoA <-> acetyl-coa + cis-7-tetradecenoyl-CoA  (peroxisome)
   Genes: LOC100754813 or Scp2

108. Acetyl Coenzyme A C-Acyltransferase
   CoA + 3-oxomyrist-7-enoyl coenzyme a <-> acetyl-coa + (5z)-dodecenoyl-coa  (peroxisome)
   Genes: LOC100754813 or Scp2

109. Acetyl Coenzyme A C-Acyltransferase
   2 H+ + CoA + (6Z,9Z,12Z,15Z,18Z)-3-oxotetracosapentaenoyl-CoA(4-) <-> acetyl-coa + adrenyl coenzyme a  (peroxisome)
   Genes: LOC100754813 or Scp2

110. fatty acyl-CoA desaturase (n-C22:4CoA -> n-C22:5CoA)
   o2 + H+ + NADH + adrenyl coenzyme a -> 2 h2o + NAD+ + docosa-4,7,10,13,16-pentaenoyl coenzyme a  (peroxisome)
   Genes: Fads2 or Fads3

111. acyl-CoA oxidase (n-3,C22:5)
   o2 + docosa-4,7,10,13,16-pentaenoyl coenzyme a -> hydrogen peroxide + (2Z,4Z,7Z,10Z,13Z,16Z)-docosahexaenoyl-CoA  (peroxisome)
   Genes: Acox1

112. 2,4 Dienoyl-CoA reductase (n-3,C22:5)
   H+ + NADPH + (2Z,4Z,7Z,10Z,13Z,16Z)-docosahexaenoyl-CoA <-> NADP+ + (3Z,7Z,10Z,13Z,16Z)-docosapentaenoyl-CoA  (peroxisome)
   Genes: Decr2 or Pecr

113. Dodecenoyl-CoA isomerase (n-3,C22:5)
   2e,7z,10z,13z,16z-docosapentaenoyl-coa <-> (3Z,7Z,10Z,13Z,16Z)-docosapentaenoyl-CoA  (peroxisome)
   Genes: Eci2 or Ehhadh

114. peroxisomal acyl-CoA thioesterase (C22:4), EC 3.1.2.-
   h2o + adrenyl coenzyme a -> H+ + CoA + adrenic acid; 7z,10z,13z,16z-docosatetraenoic acid  (peroxisome)
   Genes: LOC100761464 or LOC100773433 or Acot11 or Acot13 or Acot9 or Yod1 or Acot6 or LOC100774836

115. fatty-acid--CoA ligase (n-C22:4)
   CoA + atp c10h12n5o13p3 + adrenic acid; 7z,10z,13z,16z-docosatetraenoic acid -> diphosphate + adrenyl coenzyme a + amp c10h12n5o7p  (peroxisome)
   Genes: Acsl1 or Acsl3 or Slc27a2 or Slc27a2 or Acsl4 or Acsl6 or LOC100772169 or Acsbg2 or Acsl5 or LOC100773414

116. Dodecenoyl Coenzyme A Isomerase
   trans-dodec-2-enoyl-coa <-> (5z)-dodecenoyl-coa  (peroxisome)
   Genes: Ehhadh or Eci1 or Eci2

117. RE2914X
   FAD + cis-7-tetradecenoyl-CoA <-> FADH2 + trans,cis-myristo-2,7-dienoyl coenzyme a  (peroxisome)
   Genes: Acox1 or Acox3

118. Enoyl Coenzyme A Hydratase
   h2o + trans,cis-myristo-2,7-dienoyl coenzyme a <-> (S)-3-hydroxy-(7Z)-tetradecenoyl-CoA  (peroxisome)
   Genes: Ehhadh

119. 3-Hydroxyacyl Coenzyme A Dehydrogenase
   NAD+ + (S)-3-hydroxy-(7Z)-tetradecenoyl-CoA <-> H+ + NADH + 3-oxomyrist-7-enoyl coenzyme a  (peroxisome)
   Genes: Hsd17b4 or Ehhadh

120. acyl-CoA oxidase (n-3,C10:2)
   o2 + (4z,7z)-decadienoyl-coa -> hydrogen peroxide + 2-trans-4-cis-7-cis-decatrienoyl-coa  (peroxisome)
   Genes: Acox1

121. 2,4 Dienoyl-CoA reductase (n-3,C10:2)
   H+ + NADPH + 2-trans-4-cis-7-cis-decatrienoyl-coa <-> NADP+ + (3z,7z)-decadienoyl-coa  (peroxisome)
   Genes: Decr2 or Pecr

122. Dodecenoyl-CoA isomerase (n-3,C10:2)
   2-trans-7-cis-decadienoyl-coa <-> (3z,7z)-decadienoyl-coa  (peroxisome)
   Genes: Eci2 or Ehhadh

123. Isomerization (C10:2), Peroxisomal
   (3z,7z)-decadienoyl-coa <-> 2-trans-7-cis-decadienoyl-coa  (peroxisome)
   Genes: Ehhadh or Eci2

124. 3-hydroxyacyl-CoA dehydratase (n-3,C10:2)
   h2o + 2-trans-7-cis-decadienoyl-coa <-> (S)-3-hydroxy-(7Z)-decanoyl-CoA  (peroxisome)
   Genes: Hsd17b4 or Ehhadh

125. 3-hydroxyacyl-CoA dehydrogenase (n-3,C10:2)
   NAD+ + (S)-3-hydroxy-(7Z)-decanoyl-CoA -> H+ + NADH + (S)-3-oxo-(7Z)-decanoyl-CoA  (peroxisome)
   Genes: Hsd17b4 or Ehhadh

126. acetyl-CoA C-acyltransferase (n-3,C10:2)
   CoA + (S)-3-oxo-(7Z)-decanoyl-CoA -> acetyl-coa + 5-octenoyl coenzyme a  (peroxisome)
   Genes: LOC100754813 or LOC100753943

127. acyl-CoA oxidase (n-3,C8:1)
   o2 + 5-octenoyl coenzyme a -> hydrogen peroxide + (2e,5z)-octadienoyl-coa  (peroxisome)
   Genes: Acox1

128. 3-hydroxyacyl-CoA dehydratase (n-3,C8:1)
   h2o + (2e,5z)-octadienoyl-coa <-> 3(S)-hydroxy-(5Z)-Octenoyl-CoA  (peroxisome)
   Genes: Hsd17b4 or Ehhadh

129. 3-hydroxyacyl-CoA dehydrogenase (n-3,C8:1)
   NAD+ + 3(S)-hydroxy-(5Z)-Octenoyl-CoA -> H+ + NADH + 3-oxo-(5Z)-Octenoyl-CoA  (peroxisome)
   Genes: Hsd17b4 or Ehhadh

130. acetyl-CoA C-acyltransferase (n-3,C8:1)
   CoA + 3-oxo-(5Z)-Octenoyl-CoA -> acetyl-coa + 3-hexenoyl coenzyme a  (peroxisome)
   Genes: LOC100754813 or LOC100753943

131. Dodecenoyl-CoA isomerase (n-3,C8:1)
   trans-hex-2-enoyl-coa <-> 3-hexenoyl coenzyme a  (peroxisome)
   Genes: Eci2 or Ehhadh

132. Isomerization (C6:1), Peroxisomal
   3-hexenoyl coenzyme a <-> trans-hex-2-enoyl-coa  (peroxisome)
   Genes: Ehhadh or Eci2

133. 3-hydroxyacyl-CoA dehydratase (n-C6:0)
   h2o + trans-hex-2-enoyl-coa <-> (S)-3-Hydroxyhexanoyl-CoA  (peroxisome)
   Genes: Hsd17b4 or Ehhadh

134. 3-hydroxyacyl-CoA dehydrogenase (n-C6:0)
   NAD+ + (S)-3-Hydroxyhexanoyl-CoA -> H+ + NADH + 3-oxohexanoyl-coa  (peroxisome)
   Genes: Hsd17b4 or Ehhadh

135. acetyl-CoA C-acyltransferase (n-C6:0)
   CoA + 3-oxohexanoyl-coa -> acetyl-coa + butanoyl-coa  (peroxisome)
   Genes: LOC100754813 or LOC100753943

136. Butanoyl-CoA:oxygen 2-oxidoreductase
   o2 + butanoyl-coa -> hydrogen peroxide + crotonoyl-coa  (peroxisome)
   Genes: Acox1

137. Beta oxidation of fatty acid
   l-carnitine + 5-octenoyl coenzyme a -> CoA + c8:1fatty acyl-carnitine, derived from c18:3  (peroxisome)
   Genes: Crat or Crot

138. Beta oxidation of fatty acid
   c8:1fatty acyl-carnitine, derived from c18:3 [peroxisome] -> c8:1fatty acyl-carnitine, derived from c18:3 [cytosol]

139. Beta oxidation of fatty acid
   c8:1fatty acyl-carnitine, derived from c18:3 [cytosol] -> c8:1fatty acyl-carnitine, derived from c18:3 [mitochondrion]
   Genes: Slc25a20

140. C8:1 (from C18:3) transport into the mitochondria
   CoA + c8:1fatty acyl-carnitine, derived from c18:3 -> l-carnitine + 5-octenoyl coenzyme a  (mitochondrion)
   Genes: Cpt2

141. Carnitine O-Acetyltransferase
   CoA + tetradecanoylcarnitine <-> l-carnitine + tetradecanoyl-coa (n-c14:0coa)  (mitochondrion)
   Genes: Crat or Cpt2

142. Transport of 11-Octadecenoyl Carnitine into the Mitochondrial Matrix
   CoA + 11-octadecenoyl carnitine <-> l-carnitine + cis-vaccenoyl CoA  (mitochondrion)
   Genes: Cpt2

143. Palmitoyl-CoA:L-carnitine O-palmitoyltransferase Fatty acid metabolism EC:2.3.1.21
   l-carnitine + palmitoyl-coa (n-c16:0coa) <-> CoA + L-Palmitoylcarnitine  (mitochondrion)
   Genes: Cpt1a and Cpt2

144. C160 transport into the mitochondria, EC 2.3.1.21
   CoA + L-Palmitoylcarnitine -> l-carnitine + palmitoyl-coa (n-c16:0coa)  (mitochondrion)
   Genes: Cpt2

145. Palmitoyl Coenzyme A:L-Carnitine O-Palmitoyltransferase
   2 H+ + l-carnitine + hexadec-2-enoyl-CoA <-> CoA + L-Palmitoylcarnitine  (mitochondrion)
   Genes: Cpt1a or Cpt2

146. Fatty Acid Beta Oxidation (C16->C16Oh), Mitochondrial
   h2o + FAD + palmitoyl-coa (n-c16:0coa) -> FADH2 + 3-hydroxyhexadecanoylcoa  (mitochondrion)
   Genes: Acadvl and Hadha

147. (S)-3-Hydroxyhexadecanoyl-CoA:NAD+ oxidoreductase Fatty acid elongation in mitochondria / Fatty acid metabolism EC:1.1.1.211 EC:1.1.1.35
   NAD+ + 3-hydroxyhexadecanoylcoa -> H+ + NADH + 3-oxohexadecanoyl-coa  (mitochondrion)
   Genes: Hadha or Ehhadh or Hadh

148. myristoyl-CoA:acetylCoA C-myristoyltransferase Fatty acid elongation in mitochondria / Fatty acid metabolism EC:2.3.1.16
   CoA + 3-oxohexadecanoyl-coa -> acetyl-coa + tetradecanoyl-coa (n-c14:0coa)  (mitochondrion)
   Genes: Hadhb or Scp2

149. acyl-CoA dehydrogenase (n-C14:0)
   FAD + tetradecanoyl-coa (n-c14:0coa) -> FADH2 + (2e)-tetradecenoyl coenzyme a  (mitochondrion)
   Genes: Acadm or Acadl or Acadvl or Acad9

150. 3-hydroxyacyl-CoA dehydratase (n-C14:0)
   h2o + (2e)-tetradecenoyl coenzyme a <-> (s)-3-hydroxytetradecanoyl-coa  (mitochondrion)
   Genes: Hadha

151. 3-hydroxyacyl-CoA dehydrogenase (n-C14:0)
   NAD+ + (s)-3-hydroxytetradecanoyl-coa -> H+ + NADH + 3-oxotetradecanoyl-coa  (mitochondrion)
   Genes: Hadha or Ehhadh or Hadh or Hsd17b10 or Hadhb

152. acetyl-CoA C-acyltransferase (n-C14:0)
   CoA + 3-oxotetradecanoyl-coa -> acetyl-coa + dodecanoyl-coa (n-c12:0coa)  (mitochondrion)
   Genes: Acaa2 or Hadhb or Scp2

153. acyl-CoA dehydrogenase (n-C12:0)
   FAD + dodecanoyl-coa (n-c12:0coa) -> FADH2 + trans-dodec-2-enoyl-coa  (mitochondrion)
   Genes: Acadm or Acadl or Acadvl

154. 3-hydroxyacyl-CoA dehydratase (n-C12:0)
   h2o + trans-dodec-2-enoyl-coa <-> (s)-3-hydroxydodecanoyl-coa  (mitochondrion)
   Genes: Hadha

155. 3-hydroxyacyl-CoA dehydrogenase (n-C12:0)
   NAD+ + (s)-3-hydroxydodecanoyl-coa -> H+ + NADH + 3-oxododecanoyl-coa  (mitochondrion)
   Genes: Hadha or Ehhadh or Hadh or Hsd17b10 or Hadhb

156. acetyl-CoA C-acyltransferase (n-C12:0)
   CoA + 3-oxododecanoyl-coa -> acetyl-coa + decanoyl-coa (n-c10:0coa)  (mitochondrion)
   Genes: Acaa2 or Hadhb

157. mitochondrial acyl-CoA thioesterase (C10:0)
   h2o + decanoyl-coa (n-c10:0coa) -> CoA + H+ + decanoate (n-c10:0)  (mitochondrion)
   Genes: Acot7 or Them4 or Acot13

158. fatty-acid--CoA ligase (n-C10:0), mitochondrial
   CoA + atp c10h12n5o13p3 + decanoate (n-c10:0) -> amp c10h12n5o7p + diphosphate + decanoyl-coa (n-c10:0coa)  (mitochondrion)
   Genes: LOC100767739 or LOC100755056 or Acsm3 or LOC100767354 or LOC100755162

159. acyl-CoA dehydrogenase (n-C10:0)
   FAD + decanoyl-coa (n-c10:0coa) -> FADH2 + trans-dec-2-enoyl-coa  (mitochondrion)
   Genes: Acadm or Acadl or Acadvl

160. dodecenoyl-Coenzyme A delta isomerase
   trans-dodec-2-enoyl-coa <-> 3Z-dodecenoyl-CoA  (mitochondrion)
   Genes: Eci1 or LOC100773350 or Eci2

161. Beta oxidation fatty acid
   h2o + CoA + NAD+ + 3Z-dodecenoyl-CoA -> acetyl-coa + H+ + NADH + decanoyl-coa (n-c10:0coa)  (mitochondrion)
   Genes: (Eci1 or LOC100773350 or Eci2) and Hadha and Hadhb

162. trans-Dodec-2-enoyl-CoA reductase Fatty acid elongation in mitochondria EC:1.3.1.38
   NADP+ + dodecanoyl-coa (n-c12:0coa) <-> H+ + NADPH + trans-dodec-2-enoyl-coa  (mitochondrion)
   Genes: Pecr or Mecr

163. trans-Tetradec-2-enoyl-CoA reductase Fatty acid elongation in mitochondria EC:1.3.1.38
   NADP+ + tetradecanoyl-coa (n-c14:0coa) <-> H+ + NADPH + (2e)-tetradecenoyl coenzyme a  (mitochondrion)
   Genes: Pecr or Mecr

164. (S)-3-Hydroxytetradecanoyl-CoA hydro-lyase Fatty acid elongation in mitochondria / Fatty acid metabolism EC:4.2.1.17
   h2o + (2e)-tetradecenoyl coenzyme a -> (s)-3-hydroxytetradecanoyl-coa  (mitochondrion)
   Genes: Hadha or Echs1 or Ehhadh

165. Beta oxidation of long chain fatty acid
   h2o + CoA + NAD+ + FAD + tetradecanoyl-coa (n-c14:0coa) -> acetyl-coa + H+ + NADH + FADH2 + dodecanoyl-coa (n-c12:0coa)  (mitochondrion)
   Genes: Acadl and (Echs1 or Hadh or Hadha) and (Acaa2 or Hadhb)

166. Medium-Chain Acyl Coenzyme A Dehydrogenase
   FAD + tetradecanoyl-coa (n-c14:0coa) -> FADH2 + (2e)-tetradecenoyl coenzyme a  (mitochondrion)
   Genes: Acadvl or Acadl or Acadm or Acad9

167. acyl-CoA dehydrogenase (n-C16:0)
   FAD + palmitoyl-coa (n-c16:0coa) -> FADH2 + trans-hexadec-2-enoyl-coa  (mitochondrion)
   Genes: Acadm or Acadl or Acadvl or Acad9

168. 3-hydroxyacyl-CoA dehydratase (n-C16:0)
   h2o + trans-hexadec-2-enoyl-coa <-> (s)-3-hydroxyhexadecanoyl-coa  (mitochondrion)
   Genes: Hadha

169. 3-hydroxyacyl-CoA dehydrogenase (n-C16:0)
   NAD+ + (s)-3-hydroxyhexadecanoyl-coa -> H+ + NADH + 3-oxohexadecanoyl-coa  (mitochondrion)
   Genes: Hsd17b10 or Hadha or Hadh

170. Beta Oxidation Fatty Acid
   4 h2o + 4 CoA + 4 NAD+ + 3 FAD + trans-hexadec-2-enoyl-coa -> 4 acetyl-coa + 4 H+ + 4 NADH + 3 FADH2 + octanoyl-coa (n-c8:0coa)  (mitochondrion)
   Genes: Acadm or Acads

171. Trans-Hexadec-2-Enoyl Coenzyme A Reductase
   NADP+ + palmitoyl-coa (n-c16:0coa) <-> H+ + NADPH + trans-hexadec-2-enoyl-coa  (mitochondrion)
   Genes: Pecr or Mecr

172. Palmitoyl Coenzyme A:Oxygen 2-Oxidoreductase
   FAD + palmitoyl-coa (n-c16:0coa) -> FADH2 + trans-hexadec-2-enoyl-coa  (mitochondrion)
   Genes: Acadvl or Acadl or Acadm

173. acyl-CoA dehydrogenase (n-c18:1(n-7))
   FAD + cis-vaccenoyl CoA -> FADH2 + (2E,9Z)-octadecadienoyl-CoA(4-)  (mitochondrion)
   Genes: Acadm or Acadl or Acadvl or Acad9

174. Enoyl Coenzyme A Hydratase
   h2o + (2E,9Z)-octadecadienoyl-CoA(4-) -> (s)-3-hydroxy-11-cis-octadecenoyl coenzyme a  (mitochondrion)
   Genes: Hadha or Echs1

175. 3-Hydroxyacyl Coenzyme A Dehydrogenase
   NAD+ + (s)-3-hydroxy-11-cis-octadecenoyl coenzyme a -> H+ + NADH + (11Z)-3-oxooctadecenoyl-CoA  (mitochondrion)
   Genes: Hsd17b10 or Hadha or Hadh

176. Acetyl Coenzyme A C-Acyltransferase
   CoA + (11Z)-3-oxooctadecenoyl-CoA -> acetyl-coa + hexadec-2-enoyl-CoA  (mitochondrion)
   Genes: Hadha or Hadhb or Acaa2

177. acyl-CoA dehydrogenase (n-9,C16:1)
   FAD + hexadec-2-enoyl-CoA <-> FADH2 + trans,cis-hexadeca-2,9-dienoyl coenzyme a  (mitochondrion)
   Genes: Acadm or Acadl or Acadvl or Acad9

178. 3-hydroxyacyl-CoA dehydratase (n-9,C16:1)
   h2o + trans,cis-hexadeca-2,9-dienoyl coenzyme a <-> (S)-3-hydroxy-(9Z)-hexadecenoyl-CoA  (mitochondrion)
   Genes: Echs1 or Hadha or Ehhadh

179. 3-hydroxyacyl-CoA dehydrogenase (n-9,C16:1)
   NAD+ + (S)-3-hydroxy-(9Z)-hexadecenoyl-CoA <-> H+ + NADH + 3-ketopalmitoleoyl-CoA  (mitochondrion)
   Genes: Hadha or Ehhadh or Hadh or Hsd17b10 or Hadhb

180. mitochondrial acyl-CoA thioesterase (C16:1)
   h2o + hexadec-2-enoyl-CoA -> CoA + H+ + hexadecenoate (n-c16:1)  (mitochondrion)
   Genes: Acot7 or Acot9 or Acot13 or Them4 or Them5 or Acot11

181. Long-Chain-Fatty-Acid- Coenzyme A Ligase
   CoA + atp c10h12n5o13p3 + hexadecenoate (n-c16:1) -> amp c10h12n5o7p + diphosphate + hexadec-2-enoyl-CoA  (mitochondrion)
   Genes: Acsl3

182. Beta oxidation fatty acid
   h2o + CoA + NAD+ + hexadec-2-enoyl-CoA -> acetyl-coa + H+ + NADH + tetradecanoyl-coa (n-c14:0coa)  (mitochondrion)
   Genes: Hadha and Hadhb

183. 3-hydroxyacyl-CoA dehydratase (n-c18:1(n-7))
   h2o + (2E,9Z)-octadecadienoyl-CoA(4-) <-> (S)-3-hyroxy-(9Z)-octadecenoyl-CoA  (mitochondrion)
   Genes: Hadha or Echs1 or Ehhadh

184. 3-hydroxyacyl-CoA dehydrogenase (n-c18:1(n-7))
   NAD+ + (S)-3-hyroxy-(9Z)-octadecenoyl-CoA -> H+ + NADH + 3-oxo-(9Z)-octadecenoyl-CoA  (mitochondrion)
   Genes: Hadha or Ehhadh or Hadh or Hsd17b10 or Hadhb

185. acetyl-CoA C-acyltransferase (n-9,C18:1)
   CoA + 3-oxo-(9Z)-octadecenoyl-CoA -> acetyl-coa + 7z-hexadecenoyl coenzyme a  (mitochondrion)
   Genes: Acaa2 or Hadhb

186. Beta oxidation fatty acid
   h2o + CoA + NAD+ + FAD + 7z-hexadecenoyl coenzyme a -> acetyl-coa + H+ + NADH + FADH2 + (5Z)-tetradecenoyl-CoA(4-)  (mitochondrion)
   Genes: (Acadvl or Acadl) and Hadha and Hadhb

187. acyl-CoA dehydrogenase (n-5,C14:1)
   FAD + (5Z)-tetradecenoyl-CoA(4-) -> FADH2 + trans,cis-myristo-2,5-dienoyl coenzyme a  (mitochondrion)
   Genes: Acadm or Acadl or Acadvl or Acad9

188. 3-hydroxyacyl-CoA dehydratase (n-5,C14:1)
   h2o + trans,cis-myristo-2,5-dienoyl coenzyme a <-> (3S,5Z)-3-hydroxytetradec-5-enoyl-CoA(4-)  (mitochondrion)
   Genes: Hadha

189. 3-hydroxyacyl-CoA dehydrogenase (n-5,C14:1)
   NAD+ + (3S,5Z)-3-hydroxytetradec-5-enoyl-CoA(4-) -> H+ + NADH + 3-oxomyrist-5-enoyl coenzyme a  (mitochondrion)
   Genes: Hadha

190. acetyl-CoA C-acyltransferase (n-5,C14:1)
   CoA + 3-oxomyrist-5-enoyl coenzyme a -> acetyl-coa + 3Z-dodecenoyl-CoA  (mitochondrion)
   Genes: Acaa2 or Hadhb

191. acyl-CoA dehydrogenase (n-7,C16:1)
   FAD + 7z-hexadecenoyl coenzyme a -> FADH2 + trans,cis-hexadeca-2,7-dienoyl coenzyme a  (mitochondrion)
   Genes: Acadl or Acadvl or Acad9

192. 3-hydroxyacyl-CoA dehydratase (n-7,C16:1)
   h2o + trans,cis-hexadeca-2,7-dienoyl coenzyme a <-> (s)-3-hydroxy-7-hexadecenoyl coenzyme a  (mitochondrion)
   Genes: Hadha

193. 3-hydroxyacyl-CoA dehydrogenase (n-7,C16:1)
   NAD+ + (s)-3-hydroxy-7-hexadecenoyl coenzyme a -> H+ + NADH + (7Z)-3-oxohexadecenoyl-CoA(4-)  (mitochondrion)
   Genes: Hadha

194. acetyl-CoA C-acyltransferase (n-7,C16:1)
   CoA + (7Z)-3-oxohexadecenoyl-CoA(4-) -> acetyl-coa + (5Z)-tetradecenoyl-CoA(4-)  (mitochondrion)
   Genes: Acaa2 or Hadhb

195. acetyl-CoA C-acyltransferase (n-c18:1(n-7))
   CoA + 3-oxo-(9Z)-octadecenoyl-CoA -> acetyl-coa + hexadec-2-enoyl-CoA  (mitochondrion)
   Genes: Acaa2 or Hadhb or Scp2

196. acyl-coenzyme A thioesterase (n-C18:1CoA)
   h2o + cis-vaccenoyl CoA -> CoA + H+ + trans-vaccenate  (mitochondrion)
   Genes: Acot7 or Acot11 or Acot13 or Them4 or Them5